Lysine biosynthesis in Riesia pediculicola (strain USDA)
Subsystem of Path2Models BMID000000141603, a genome-scale metabolic model of Riesia pediculicola (strain USDA). It holds 15 reactions and 18 genes.
The model assigns no subsystems; reactions are grouped by the KEGG pathway of their KEGG reaction, so a group may be only a fragment of its pathway. Arrows are two-way because the pipeline did not curate directions.

1. ATP:L-aspartate 4-phosphotransferase, EC 2.7.2.4
   ATP + L-aspartate(1-) ⇌ 4-phosphonato-L-aspartic acid(2-) + ADP  (intracellular)
   Genes: RIEPE_0545 or MetaCyc_GH7A_534_MONOMER or MetaCyc_GH7A_535_MONOMER

2. L-Aspartate-4-semialdehyde:NADP+ oxidoreductase (phosphorylating), EC 1.2.1.11
   H(+) + 4-phosphonato-L-aspartic acid(2-) + NADPH ⇌ L-aspartate 4-semialdehyde + NADP(+) + phosphate  (intracellular)
   Genes: RIEPE_0152 or MetaCyc_GH7A_146_MONOMER

3. L-Homoserine:NAD+ oxidoreductase, EC 1.1.1.3
   H(+) + NADH(2-) + L-aspartate 4-semialdehyde ⇌ L-homoserine zwitterion + NAD(+)  (intracellular)
   Genes: RIEPE_0545

4. L-homoserine:NADP+ oxidoreductase, EC 1.1.1.3
   H(+) + L-aspartate 4-semialdehyde + NADPH ⇌ L-homoserine zwitterion + NADP(+)  (intracellular)
   Genes: RIEPE_0545

5. 2,3,4,5-Tetrahydrodipicolinate:NADP+ oxidoreductase, EC 1.3.1.26
   H(+) + NADPH + (S)-2,3-dihydrodipicolinate ⇌ (S)-2,3,4,5-tetrahydrodipicolinate(2-) + NADP(+)  (intracellular)
   Genes: RIEPE_0556

6. 2,3,4,5-Tetrahydrodipicolinate:NAD+ oxidoreductase, EC 1.3.1.26
   H(+) + NADH(2-) + (S)-2,3-dihydrodipicolinate ⇌ (S)-2,3,4,5-tetrahydrodipicolinate(2-) + NAD(+)  (intracellular)
   Genes: RIEPE_0556

7. Succinyl-CoA:2,3,4,5-tetrahydropyridine-2,6-dicarboxylate N-succinyltransferase, EC 2.3.1.117
   H2O + (S)-2,3,4,5-tetrahydrodipicolinate(2-) + succinyl-CoA(5-) ⇌ CoA + L-2-succinylamino-6-oxoheptanedioate(3-)  (intracellular)
   Genes: RIEPE_0363

8. N-Succinyl-L-2,6-diaminoheptanedioate:2-oxoglutarate amino-transferase, EC 2.6.1.17
   L-2-succinylamino-6-oxoheptanedioate(3-) + L-glutamate ⇌ N-(3-carboxylatopropionyl)-LL-2,6-diaminopimelate(2-) + 2-oxoglutarate  (intracellular)
   Genes: MetaCyc_GH7A_552_MONOMER

9. N-Succinyl-LL-2,6-diaminoheptanedioate amidohydrolase, EC 3.5.1.18
   succinate(2-) + (2S,6S)-2,6-diaminopimelic acid dizwitterion ⇌ N-(3-carboxylatopropionyl)-LL-2,6-diaminopimelate(2-) + H2O  (intracellular)
   Genes: RIEPE_0181 or MetaCyc_GH7A_175_MONOMER

10. R04336, EC 3.5.99.-
   H(+) + H2O + (S)-2,3,4,5-tetrahydrodipicolinate(2-) ⇌ (S)-2-amino-6-oxopimelate  (intracellular)

11. L-aspartate-4-semialdehyde hydro-lyase [adding pyruvate and cyclizing; (2S,4S)-4-hydroxy-2,3,4,5-tetrahydrodipicolinate-forming], EC 4.3.3.-, 4.3.3.7
   pyruvate + L-aspartate 4-semialdehyde ⇌ H(+) + H2O + (4S)-4-hydroxy-2,3,4,5-tetrahydro-(2S)-dipicolinate  (intracellular)
   Genes: RIEPE_0147 or MetaCyc_GH7A_141_MONOMER

12. UDP-N-acetylmuramoyl-L-alanyl-D-glutamyl-meso-2,6-diaminoheptanedioate:D-alanyl-D-alanine ligase(ADP-forming), EC 6.3.2.10, 6.3.2.15
   H(+) + UDP-N-acetylmuramoyl-L-alanyl-D-glutamyl-6-carboxy-L-lysyl-D-alanyl-D-alanine + ADP + phosphate ⇌ UDP-N-acetylmuramoyl-L-alanyl-D-gamma-glutamyl-meso-2,6-diaminoheptanedioate(4-) + ATP + D-alanyl-D-alanine  (intracellular)
   Genes: RIEPE_0485 or MetaCyc_GH7A_476_MONOMER

13. UDP-N-acetylmuramoyl-L-alanyl-D-glutamate:(L)-meso-2,6-diaminoheptanedioate gamma-ligase (ADP-forming), EC 6.3.2.13
   H(+) + UDP-N-acetylmuramoyl-L-alanyl-D-gamma-glutamyl-meso-2,6-diaminoheptanedioate(4-) + ADP + phosphate ⇌ ATP + meso-2,6-diaminopimelic acid dizwitterion + UDP-N-acetylmuramoyl-L-alanyl-D-glutamate(4-)  (intracellular)
   Genes: RIEPE_0486 or MetaCyc_GH7A_477_MONOMER

14. LL-2,6-Diaminoheptanedioate 2-epimerase, EC 5.1.1.7
   (2S,6S)-2,6-diaminopimelic acid dizwitterion ⇌ meso-2,6-diaminopimelic acid dizwitterion  (intracellular)
   Genes: RIEPE_0246 or MetaCyc_GH7A_239_MONOMER

15. meso-2,6-diaminoheptanedioate carboxy-lyase (L-lysine-forming), EC 4.1.1.20
   H(+) + meso-2,6-diaminopimelic acid dizwitterion ⇌ CO(2) + L-lysinium(1+)  (intracellular)

Genes: RIEPE_0545, MetaCyc_GH7A_534_MONOMER, MetaCyc_GH7A_535_MONOMER, RIEPE_0152, MetaCyc_GH7A_146_MONOMER, RIEPE_0485, MetaCyc_GH7A_476_MONOMER, RIEPE_0147, MetaCyc_GH7A_141_MONOMER, RIEPE_0556, RIEPE_0363, RIEPE_0181, MetaCyc_GH7A_175_MONOMER, RIEPE_0246, MetaCyc_GH7A_239_MONOMER, RIEPE_0486, MetaCyc_GH7A_477_MONOMER, MetaCyc_GH7A_552_MONOMER